Geraniol degradation in Psychromonas sp. CNPT3
Subsystem of Path2Models BMID000000142627, a genome-scale metabolic model of Psychromonas sp. CNPT3. It holds 2 reactions and 1 gene.
The model assigns no subsystems; reactions are grouped by the KEGG pathway of their KEGG reaction, so a group may be only a fragment of its pathway. Arrows are two-way because the pipeline did not curate directions.

1. 3-hydroxy-5-methylhex-4-enoyl-CoA:NAD+ oxidoreductase, EC 1.1.1.35
   H(+) + NADH(2-) + 5-methyl-3-oxo-4-hexenoyl-CoA ⇌ 3-hydroxy-5-methylhex-4-enoyl-CoA + NAD(+)  (intracellular)
   Genes: PCNPT3_06870
   KEGG R08094

2. 3-hydroxy-5-methylhex-4-enoyl-CoA hydro-lyase, EC 4.2.1.-, 4.2.1.17
   H2O + (2E)-5-methylhexa-2,4-dienoyl-CoA ⇌ 3-hydroxy-5-methylhex-4-enoyl-CoA  (intracellular)
   Genes: PCNPT3_06870
   KEGG R08093